# Cardiolipin Biosynthesis CL(18:4(6Z,9Z,12Z,15Z)/16:1(9Z)/20:2(11Z,14Z)/16:1(9Z)) (SMP0659881)

Organism: Rattus norvegicus
Category: Metabolite Pathway / Metabolic
Propagated by homology from SMP0219339

## Description
Cardiolipin (CL) is an important component of the inner mitochondrial membrane where it constitutes about 20% of the total lipid composition. It is essential for the optimal function of numerous enzymes that are involved in mitochondrial energy metabolism (Wikipedia). Cardiolipin biosynthesis occurs mainly in the mitochondria, but there also exists an alternative synthesis route for CDP-diacylglycerol that takes place in the endoplasmic reticulum. This second route may supplement this pathway. All membrane-localized enzymes are coloured dark green in the image. First, dihydroxyacetone phosphate (or glycerone phosphate) from glycolysis is used by the cytosolic enzyme glycerol-3-phosphate dehydrogenase [NAD(+)] to synthesize sn-glycerol 3-phosphate. Second, the mitochondrial outer membrane enzyme glycerol-3-phosphate acyltransferase esterifies an acyl-group to the sn-1 position of sn-glycerol 3-phosphate to form 1-acyl-sn-glycerol 3-phosphate (lysophosphatidic acid or LPA). Third, the enzyme 1-acyl-sn-glycerol-3-phosphate acyltransferase converts LPA into phosphatidic acid (PA or 1,2-diacyl-sn-glycerol 3-phosphate) by esterifying an acyl-group to the sn-2 position of the glycerol backbone. PA is then transferred to the inner mitochondrial membrane to continue cardiolipin synthesis. Fourth, magnesium-dependent phosphatidate cytidylyltransferase catalyzes the conversion of PA into CDP-diacylglycerol. Fifth, CDP-diacylglycerol--glycerol-3-phosphate 3-phosphatidyltransferase synthesizes phosphatidylglycerophosphate (PGP). Sixth, phosphatidylglycerophosphatase and protein-tyrosine phosphatase dephosphorylates PGP to form phosphatidylglycerol (PG). Last, cardiolipin synthase catalyzes the synthesis of cardiolipin by transferring a phosphatidyl group from a second CDP-diacylglycerol to PG. It requires a divalent metal cation cofactor.

## References
PMID 15057822, PMID 22673903, PMID 15489334, PMID 15632090